Two-component system - Streptococcus iniae YSFST01-82
KEGG pathway siz02020
Organism: Streptococcus iniae YSFST01-82 (Prokaryotes > Bacteria > Bacilli > Streptococcus)
Genes are placed on KEGG's reference pathway by orthology. The organism may not use every step.
Class: Environmental Information Processing > Signal transduction

Interactions and regulation (reference wiring, genes placed by orthology)
  Orthophosphate is linked to SI82_06620 [phoR] (relation type not given).
  SI82_06620 [phoR] activates SI82_06625 [phoB1] by phosphorylation.
  Bacitracin/Ramoplanin A2/Vancomycin is linked to SI82_07845 [liaS] (relation type not given).
  SI82_07845 [liaS] activates SI82_07840 [liaR] by phosphorylation.
  SI82_07840 [liaR] induces expression of SI82_07845 [liaS] and SI82_07840 [liaR].
  SI82_01310 [desK] activates SI82_01315 [desR] by phosphorylation.
  SI82_06740 [vicK] activates SI82_06745 [vicR] by phosphorylation.
  Bacitracin is linked to the complex of SI82_04900 [braE] + SI82_04895 [braD] (relation type not given).
  SI82_09930 [saeS] activates SI82_09935 [saeR] by phosphorylation.
  SI82_04670 [ciaH] inhibits SI82_04665 [ciaR].
  SI82_04665 [ciaR] induces expression of SI82_04665 [ciaR] and SI82_04670 [ciaH].
  SI82_07615 [arlS] activates SI82_07620 [arlR] by phosphorylation.
  SI82_01535 [nisR] induces expression of SI82_01535 [nisR], SI82_01510 [nisF] and SI82_01515 [nisE].
  SI82_02220 [lytS] activates SI82_02225 [lytT] by phosphorylation.
  SI82_02225 [lytT] induces expression of SI82_02230 [lrgA] and SI82_02235 [lrgB].
  SI82_09230 [agrC] group (SI82_09230 [agrC], SI82_09235 [agrC], SI82_09240 [agrC], SI82_09245 [agrC]) activates SI82_09225 [agrA] by phosphorylation.
  L-Glutamine is linked to SI82_09055 [glnK] (relation type not given).
  SI82_09055 [glnK] activates SI82_09060 [glnL] by phosphorylation.
  SI82_02755 [yesM]/SI82_01885 [yesM] activates SI82_01890 [yesN]/SI82_02760 [yesN] by phosphorylation.
  SI82_04900 [braE] activates SI82_04910 [braS].
  SI82_04910 [braS] activates SI82_04905 [braR] by phosphorylation.
  SI82_04905 [braR] induces expression of SI82_04895 [braD] and SI82_04900 [braE].

Genes
  SI82_06620: PhoR family transcriptional regulator [K07636; EC 2.7.13.3]
  SI82_06625: chemotaxis protein CheY [K07658]
  SI82_04630: phosphate-binding protein [K02040]
  SI82_06615: phosphate ABC transporter substrate-binding protein [K02040]
  SI82_10135: serine protease [K04771; EC 3.4.21.107]
  SI82_06740: histidine kinase [K07652; EC 2.7.13.3]
  SI82_06745: PhoP family transcriptional regulator [K07668]
  SI82_00005: chromosomal replication initiator protein DnaA [K02313]
  SI82_09930: histidine kinase [K10681; EC 2.7.13.3]
  SI82_09935: transcriptional regulator [K10682]
  SI82_04900: ABC transporter permease [K19084]
  SI82_04895: bacteriocin ABC transporter ATP-binding protein [K19083]
  SI82_04910: histidine kinase [K19081; EC 2.7.13.3]
  SI82_04905: transcriptional regulator [K19082]
  SI82_03735: alanine-phosphoribitol ligase [K03367; EC 6.1.1.13]
  SI82_03740: D-alanyl-lipoteichoic acid biosynthesis protein [K03739]
  SI82_03745: alanine-phosphoribitol ligase [K14188; EC 6.1.1.13]
  SI82_03750: cytochrome C552 [K03740]
  SI82_02105: membrane protein [K14205; EC 2.3.2.3]
  SI82_04670: histidine kinase [K14982; EC 2.7.13.3]
  SI82_04665: transcriptional regulator [K14983]
  SI82_08270: D-alanyl-D-alanine carboxypeptidase [K07260; EC 3.4.17.14]
  SI82_08365: D-alanyl-D-alanine carboxypeptidase [K07260; EC 3.4.17.14]
  SI82_07615: ATPase [K18940; EC 2.7.13.3]
  SI82_07620: PhoB family transcriptional regulator [K18941]
  SI82_01535: transcriptional regulatory protein SpaR [K20488]
  SI82_01510: lantibiotic ABC transporter ATP-binding protein [K20490]
  SI82_01515: lantibiotic ABC transporter permease [K20491]
  SI82_02030: [citrate [pro-3S]-lyase] ligase [K01910; EC 6.2.1.22]
  SI82_02070: citrate lyase subunit gamma [K01646]
  SI82_02075: citrate lyase subunit beta [K01644; EC 4.1.3.34]
  SI82_02080: citrate lyase subunit alpha [K01643; EC 2.8.3.10]
  SI82_02085: ACP synthase [K05964; EC 2.7.7.61]
  SI82_02035: 2-(5'-triphosphoribosyl)-3'-dephospho CoA synthase [K05966; EC 2.4.2.52]
  SI82_05315: malate dehydrogenase [K00027; EC 1.1.1.38]
  SI82_05320: malate permease [K11616]
  SI82_02220: histidine kinase [K07704; EC 2.7.13.3]
  SI82_02225: two-component response regulator [K07705]
  SI82_02230: murein hydrolase transporter LrgA [K05338]
  SI82_02235: antiholin LrgB [K05339]
  SI82_09230: histidine kinase [K07706; EC 2.7.13.3]
  SI82_09235: histidine kinase [K07706; EC 2.7.13.3]
  SI82_09240: histidine kinase [K07706; EC 2.7.13.3]
  SI82_09245: histidine kinase [K07706; EC 2.7.13.3]
  SI82_09225: transcriptional regulator [K07707]
  SI82_07755: competence protein ComX [K12296]
  SI82_00055: beta-lactamase [K01467; EC 3.5.2.6]
  SI82_01310: histidine kinase [K07778; EC 2.7.13.3]
  SI82_01315: transcriptional regulator [K07693]
  SI82_07845: histidine kinase [K11617; EC 2.7.13.3]
  SI82_07840: LuxR family transcriptional regulator [K11618]
  SI82_08960: glutamine synthetase [K01915; EC 6.3.1.2]
  SI82_09055: histidine kinase [K07717; EC 2.7.13.3]
  SI82_09060: chemotaxis protein CheY [K07719]
  SI82_02755: histidine kinase [K07718; EC 2.7.13.3]
  SI82_01885: histidine kinase [K07718; EC 2.7.13.3]
  SI82_01890: transcriptional regulator [K07720]
  SI82_02760: AraC family transcriptional regulator [K07720]
  SI82_00765: cytochrome D ubiquinol oxidase subunit I [K00425; EC 7.1.1.7]
  SI82_00770: cytochrome C oxidase assembly protein [K00426; EC 7.1.1.7]
  SI82_00355: protein tyrosine phosphatase [K25307; EC 3.1.3.48]
